output_orthofinder_from_ec042 (PaulineGHG/aucomana): glycerol degradation to butanol
Organism: an organism or community that the file does not name
6 reactions and 9 genes.

1. enolase (2PGADEHYDRAT-RXN)
   2-phospho-D-glycerate <=> H2O + phosphoenolpyruvate  (cytosol)
   Genes: UTI89_C3148

2. pyruvate kinase I (PEPDEPHOS-RXN)
   phosphoenolpyruvate + ADP + H+ => pyruvate + ATP  (cytosol)
   Genes: (UTI89_C2058) or (UTI89_C1868)

3. phosphoglycerate mutase 2 (3PGAREARR-RXN)
   2-phospho-D-glycerate <=> 3-phospho-D-glycerate  (cytosol)
   Genes: (UTI89_C4157) or (UTI89_C5168)

4. phosphoglycerate kinase (PHOSGLYPHOS-RXN)
   3-phospho-D-glycerate + ATP <=> 3-phospho-D-glyceroyl phosphate + ADP  (cytosol)
   Genes: UTI89_C3309

5. glyceraldehyde-3-phosphate dehydrogenase C (GAPOXNPHOSPHN-RXN)
   D-glyceraldehyde 3-phosphate + phosphate + NAD+ <=> H+ + 3-phospho-D-glyceroyl phosphate + NADH  (cytosol)
   Genes: (UTI89_C1638) or (UTI89_C1975)

6. triosephosphate isomerase (TRIOSEPISOMERIZATION-RXN)
   D-glyceraldehyde 3-phosphate <=> glycerone phosphate  (cytosol)
   Genes: UTI89_C4503